Pathway: Degradation of aromatic compounds - Neodiprion virginianus
KEGG pathway nvg01220
Organism: Neodiprion virginianus (Eukaryotes > Animals > Insects > Hymenoptera)
Genes are placed on KEGG's reference pathway by orthology. The organism may not use every step.
Only part of this genome's gene assignments is listed here.
Class: Pathway map

[Reactions]
  epsilon-Caprolactone => 6-Hydroxyhexanoic acid. epsilon-Caprolactone + H2O <=> 6-Hydroxyhexanoic acid (R03751, EC 3.1.1.17). Catalysed by gluconolactonase: 124303994.
  1-Hydroxymethylnaphthalene => 1-Naphthaldehyde. 1-Hydroxymethylnaphthalene + NAD+ <=> 1-Naphthaldehyde + NADH + H+ (R06917, EC 1.1.1.1). Catalysed by S-(hydroxymethyl)glutathione dehydrogenase / alcohol dehydrogenase: Fdh (124302164).
  (2-Naphthyl)methanol => 2-Naphthaldehyde. (2-Naphthyl)methanol + NAD+ <=> 2-Naphthaldehyde + NADH + H+ (R06927, EC 1.1.1.1). Catalysed by S-(hydroxymethyl)glutathione dehydrogenase / alcohol dehydrogenase: Fdh.
